AGORA2 Staphylococcus aureus M0628: Purine synthesis
Organism: Staphylococcus aureus M0628
11 reactions and 12 genes.

reaction | equation | compartment | EC | gene rule | PMID
ADSL1r: adenylsuccinate lyase | N6-(1,2-Dicarboxyethyl)-AMP ⇌ AMP + Fumarate | cytosol | 4.3.2.2 | U5C_RS11060 | -
ADSL2r: adenylosuccinate lyase | (S)-2-[5-Amino-1-(5-phospho-D-ribosyl)imidazole-4-carboxamido]succinate ⇌ 5-Amino-1-(5-Phospho-D-ribosyl)imidazole-4-carboxamide + Fumarate | cytosol | 4.3.2.2 | U5C_RS11060 | -
AICART: Phosphoribosylaminoimidazolecarboxamide Formyltransferase | 10-Formyltetrahydrofolate + 5-Amino-1-(5-Phospho-D-ribosyl)imidazole-4-carboxamide ⇌ 5-Formamido-1-(5-phospho-D-ribosyl)imidazole-4-carboxamide + 5,6,7,8-Tetrahydrofolate | cytosol | 2.1.2.3 | 1158461.3.492_12.peg | -
IMPC: IMP Cyclohydrolase | H2O + IMP ⇌ 5-Formamido-1-(5-phospho-D-ribosyl)imidazole-4-carboxamide | cytosol | 2.1.2.3, 3.5.4.10 | 1158461.3.492_12.peg | -
GLUPRT: Glutamine Phosphoribosyldiphosphate Amidotransferase | L-glutamine + H2O + 5-Phospho-alpha-D-ribose 1-diphosphate → L-glutamate + Diphosphate + 5-Phospho-beta-D-ribosylamine | cytosol | 2.4.2.14 | 1158461.3.489.peg | -
PRAGS: phosphoribosylglycinamide synthetase | ATP + Glycine + 5-Phospho-beta-D-ribosylamine → ADP + N1-(5-Phospho-D-ribosyl)glycinamide + H+ + phosphate | cytosol | 6.3.4.13 | 1158461.3.493.peg | -
GARFTi: phosphoribosylglycinamide formyltransferase, irreversible | 10-Formyltetrahydrofolate + N1-(5-Phospho-D-ribosyl)glycinamide → N2-Formyl-N1-(5-phospho-D-ribosyl)glycinamide + H+ + 5,6,7,8-Tetrahydrofolate | cytosol | 2.1.2.2 | 1158461.3.491_3.peg | -
PRFGS: Phosphoribosylformylglycinamidine Synthase | ATP + N2-Formyl-N1-(5-phospho-D-ribosyl)glycinamide + L-glutamine + H2O → ADP + 2-(Formamido)-N1-(5-phospho-D-ribosyl)acetamidine + L-glutamate + H+ + phosphate | cytosol | 6.3.5.3 | 1158461.3.486_7.peg or 1158461.3.487_6.peg or 1158461.3.488_5.peg | -
PRAIS: phosphoribosylaminoimidazole synthase | ATP + 2-(Formamido)-N1-(5-phospho-D-ribosyl)acetamidine → ADP + 5-amino-1-(5-phospho-D-ribosyl)imidazole + 2 H+ + phosphate | cytosol | 6.3.3.1 | 1158461.3.490_8.peg | -
AIRC4: Phosphoribosylaminoimidazole carboxylase | 5-amino-1-(5-phospho-D-ribosyl)imidazole + ATP + Bicarbonate → 5-amino-1-(5-phospho-D-ribosyl)imidazole-4-carboxylate + ADP + H+ + phosphate | cytosol | 4.1.1.21 | 1158461.3.483_22.peg or 1158461.3.484_15.peg | -
PRASCSi: phosphoribosylaminoimidazolesuccinocarboxamide synthase | 5-amino-1-(5-phospho-D-ribosyl)imidazole-4-carboxylate + L-aspartate + ATP → (S)-2-[5-Amino-1-(5-phospho-D-ribosyl)imidazole-4-carboxamido]succinate + ADP + H+ + phosphate | cytosol | 6.3.2.6 | 1158461.3.485_10.peg | -